AGORA2 Escherichia coli 97 0010: genome-scale metabolic model of Escherichia coli 97 0010 (version 2.01)
AGORA2 reconstructs the metabolism of human-associated microbes: drafts from KBase/ModelSEED refined with the DEMETER pipeline (Heinken et al. 2023, PMID 36658342).

The model has 3582 reactions, 3128 metabolites and 1384 genes. Metabolites by compartment: cytosol 2018, extracellular space 555, periplasm 555.

Subsystems (reactions, genes):
- Transport, periplasmatic: 1140, 0
- Exchange/demand reaction: 575, 117
- Glycerophospholipid metabolism: 209, 78
- Drug metabolism: 184, 5
- Fatty acid synthesis: 132, 13
- Nucleotide interconversion: 86, 72
- Arginine and proline metabolism: 45, 73
- Cell wall biosynthesis: 39, 36
- Reactions with no subsystem: 39, 21
- Glycolysis/gluconeogenesis: 38, 63
- Xenobiotics metabolism: 37, 40
- Pyruvate metabolism: 35, 68
- Phenylalanine metabolism: 33, 36
- Fructose and mannose metabolism: 33, 57
- Valine, leucine, and isoleucine metabolism: 32, 35
- Methionine and cysteine metabolism: 30, 42
- Lipopolysaccharide biosynthesis: 30, 32
- Folate metabolism: 29, 32
- Ubiquinone and other terpenoid-quinone biosynthesis: 28, 18
- Pentose phosphate pathway: 27, 36
- Pentose and glucuronate interconversions: 27, 43
- Starch and sucrose metabolism: 27, 28
- Citric acid cycle: 24, 36
- Flavonoid, isoflavonoid, and polyphenol metabolism: 24, 21
- Pyrimidine synthesis: 23, 22
- Lysine metabolism: 21, 22
- Fatty acid oxidation: 21, 21
- Vitamin B12 metabolism: 21, 16
- Glycine, serine, alanine, and threonine metabolism: 21, 32
- NAD metabolism: 20, 26
- Terpenoid backbone biosynthesis: 20, 17
- Biotin metabolism: 19, 13
- Propanoate metabolism: 18, 32
- Tryptophan metabolism: 18, 25
- Aminosugar metabolism: 18, 29
- Peptide metabolism: 18, 11
- Purine catabolism: 17, 25
- Histidine metabolism: 17, 21
- Pyrimidine catabolism: 16, 18
- Glyoxylate and dicarboxylate metabolism: 16, 34
- Miscellaneous: 16, 31
- Vitamin B6 metabolism: 15, 21
- Vitamin B2 metabolism: 15, 20
- Thiamine metabolism: 15, 22
- Galactose metabolism: 15, 21
- Alanine and aspartate metabolism: 14, 19
- CoA synthesis: 13, 12
- Purine synthesis: 13, 13
- Sphingolipid metabolism: 13, 8
- Glutathione metabolism: 12, 24
- Glutamate metabolism: 12, 25
- Sulfur metabolism: 12, 21
- Inositol phosphate metabolism: 11, 10
- Tyrosine metabolism: 9, 15
- Urea cycle: 9, 19
- Heme synthesis: 9, 11
- Ascorbate and aldarate metabolism: 8, 13
- Butanoate metabolism: 8, 7
- Beta-alanine metabolism: 8, 18
- N-glycan degradation: 8, 9
- Nitrogen metabolism: 7, 6
- Bile acid metabolism: 6, 2
- Plant polysaccharide degradation: 6, 5
- Nucleotide sugar metabolism: 6, 10
- Others: 6, 8
- Methane metabolism: 5, 6
- Cholesterol metabolism: 5, 6
- O-glycan degradation: 5, 3
- Unassigned: 5, 8
- Aminobenzoate degradation: 4, 7
- Nucleotide salvage pathway: 4, 6
- Phenylpropanoid biosynthesis: 4, 2
- Squalene and cholesterol synthesis: 4, 7
- Geraniol degradation: 4, 8
- Vitamin A metabolism: 4, 9
- Fluorobenzoate degradation: 3, 1
- Benzoate degradation: 3, 2
- Tetrahydrobiopterin metabolism: 3, 2
- Primary amine metabolism: 3, 4
- Fatty acid biosynthesis: 3, 2
- Taurine and hypotaurine metabolism: 3, 7
- ROS detoxification: 3, 12
- Zeatin biosynthesis: 2, 2
- Toluene degradation: 2, 3
- Atrazine degradation: 2, 2
- Oxidative phosphorylation: 2, 3
- Steroid metabolism: 2, 4
- Biosynthesis of siderophore group nonribosomal peptides: 2, 3
- Polyketide sugar unit biosynthesis: 2, 2
- Diterpenoid biosynthesis: 2, 1
- tRNA Charging: 2, 3
- Bile acid synthesis: 2, 7
- Histone phosphorylation: 2, 5
- Limonene and pinene degradation: 2, 2
- Naphthalene degradation: 2, 2
- CoA catabolism: 2, 3
- Isoquinoline alkaloid biosynthesis: 2, 3
- Selenoamino acid metabolism: 2, 4
- Carbon fixation pathways in prokaryotes: 1, 4
- Glycine, serine and threonine metabolism: 1, 1
- Transport, extracellular: 1, 0
- C5-branched dibasic acid metabolism: 1, 2
- Nicotine degradation: 1, 1
- Heparan sulfate degradation: 1, 2
- Glycosphingolipid metabolism: 1, 2
- Arachidonic acid metabolism: 1, 2
- D-Arginine and D-ornithine metabolism: 1, 2
- Cyanoamino acid metabolism: 1, 2
- Lipoate metabolism: 1, 1
- Carbon fixation in photosynthetic organisms: 1, 1